Organism: Mus musculus
Category: Metabolic
Propagated by homology from PW027077

Summary:
A triglyceride (TG, triacylglycerol, TAG, or triacylglyceride) is an ester derived from glycerol and three fatty acids. Triglycerides are the main constituents of body fat in humans and other animals, as well as vegetable fat. They are also present in the blood to enable the bidirectional transference of adipose fat and blood glucose from the liver, and are a major component of human skin oils. (Wikipedia) De novo biosynthesis of triglycerides is also known as the phosphatidic acid pathway, and it is mainly associated with the liver and adipose tissue. All membrane-localized enzymes are coloured dark green in the image. First, dihydroxyacetone phosphate (or glycerone phosphate) from glycolysis is used by the cytosolic enzyme glycerol-3-phosphate dehydrogenase [NAD(+)] to synthesize sn-glycerol 3-phosphate. Second, the mitochondrial outer membrane enzyme glycerol-3-phosphate acyltransferase esterifies an acyl-group to the sn-1 position of sn-glycerol 3-phosphate to form 1-acyl-sn-glycerol 3-phosphate (lysophosphatidic acid or LPA). The next three steps are localized to the endoplasmic reticulum membrane. The enzyme 1-acyl-sn-glycerol-3-phosphate acyltransferase converts LPA into phosphatidic acid (1,2-diacyl-sn-glycerol 3-phosphate) by esterifying an acyl-group to the sn-2 position of the glycerol backbone. Next, magnesium-dependent phosphatidate phosphatase catalyzes the conversion of phosphatidic acid into diacylglycerol. Last, the enzyme diacylglycerol O-acyltransferase synthesizes triacylglycerol from diacylglycerol and a fatty acyl-CoA.

Reactions among these elements:
1. Dihydroxyacetone phosphate + NADH => Glycerol 3-phosphate + NAD; catalyst: Glycerol-3-phosphate dehydrogenase [NAD(+)], cytoplasmic (Gpd1)
2. Eicosanoyl-CoA + Glycerol 3-phosphate => Coenzyme A + LysoPA(20:0/0:0); catalyst: Glycerol-3-phosphate acyltransferase (Gpam)
3. LysoPA(20:0/0:0) + Decanoyl-CoA => Coenzyme A + PA(20:0/10:0); catalyst: 1-Acyl-sn-glycerol-3-phosphate acyltransferase (Agpat2)
4. PA(20:0/10:0) + Water => DG(20:0/10:0/0:0) + Phosphate; catalyst: Phosphatidate phosphatase (Lpin1)
5. DG(20:0/10:0/0:0) + Pentadecanoyl-CoA => TG(20:0/10:0/15:0) + Coenzyme A; catalyst: Diacylglycerol O-acyltransferase

Proteins:
Glycerol-3-phosphate dehydrogenase [NAD(+)], cytoplasmic (Gpd1, P13707); Glycerol-3-phosphate dehydrogenase [NAD(+)], cytoplasmic (Gpd1, Q5DTS5); Glycerol-3-phosphate acyltransferase; 1-acyl-sn-glycerol-3-phosphate acyltransferase

Genes in the diagram:
Gpam, Agpat1, Lpin1, Dgat1

Metabolites:
Coenzyme A; Decanoyl-CoA; DG(20:0/10:0/0:0); Dihydroxyacetone phosphate; Eicosanoyl-CoA; Glycerol 3-phosphate; Hydrogen Ion; LysoPA(20:0/0:0); NAD; NADH; PA(20:0/10:0); Pentadecanoyl-CoA; Phosphate; TG(20:0/10:0/15:0); Water

Pathway: De Novo Triacylglycerol Biosynthesis TG(20:0/10:0/15:0) (PW140755)